# Cardiolipin Biosynthesis CL(i-15:0/i-15:0/17:0/a-25:0) (PW450803)

Organism: Homo sapiens
Category: Metabolic

## Description
Cardiolipin (CL) is an important component of the inner mitochondrial membrane where it constitutes about 20% of the total lipid composition. It is essential for the optimal function of numerous enzymes that are involved in mitochondrial energy metabolism (Wikipedia). Cardiolipin biosynthesis occurs mainly in the mitochondria, but there also exists an alternative synthesis route for CDP-diacylglycerol that takes place in the endoplasmic reticulum. This second route may supplement this pathway. All membrane-localized enzymes are coloured dark green in the image. First, dihydroxyacetone phosphate (or glycerone phosphate) from glycolysis is used by the cytosolic enzyme glycerol-3-phosphate dehydrogenase [NAD(+)] to synthesize sn-glycerol 3-phosphate. Second, the mitochondrial outer membrane enzyme glycerol-3-phosphate acyltransferase esterifies an acyl-group to the sn-1 position of sn-glycerol 3-phosphate to form 1-acyl-sn-glycerol 3-phosphate (lysophosphatidic acid or LPA). Third, the enzyme 1-acyl-sn-glycerol-3-phosphate acyltransferase converts LPA into phosphatidic acid (PA or 1,2-diacyl-sn-glycerol 3-phosphate) by esterifying an acyl-group to the sn-2 position of the glycerol backbone. PA is then transferred to the inner mitochondrial membrane to continue cardiolipin synthesis. Fourth, magnesium-dependent phosphatidate cytidylyltransferase catalyzes the conversion of PA into CDP-diacylglycerol. Fifth, CDP-diacylglycerol--glycerol-3-phosphate 3-phosphatidyltransferase synthesizes phosphatidylglycerophosphate (PGP). Sixth, phosphatidylglycerophosphatase and protein-tyrosine phosphatase dephosphorylates PGP to form phosphatidylglycerol (PG). Last, cardiolipin synthase catalyzes the synthesis of cardiolipin by transferring a phosphatidyl group from a second CDP-diacylglycerol to PG. It requires a divalent metal cation cofactor.

## Reactions among these elements
1. Dihydroxyacetone phosphate + NADH => Glycerol 3-phosphate + NAD; enzyme: Glycerol-3-phosphate dehydrogenase [NAD(+)], cytoplasmic (GPD1)
2. Isopentadecanoyl-CoA + Glycerol 3-phosphate => Coenzyme A + LysoPA(i-15:0/0:0); enzyme: Glycerol-3-phosphate acyltransferase

## Proteins
Glycerol-3-phosphate dehydrogenase [NAD(+)], cytoplasmic (GPD1, P21695); 1-Acyl-sn-glycerol-3-phosphate acyltransferase epsilon (AGPAT5, Q9NUQ2); Phosphatidate cytidylyltransferase 2 (CDS2, O95674); CDP-diacylglycerol--glycerol-3-phosphate 3-phosphatidyltransferase, mitochondrial (PGS1, Q32NB8); Phosphatidylglycerophosphatase and protein-tyrosine phosphatase 1 (PTPMT1, Q8WUK0); Cardiolipin synthase (CRLS1, Q9UJA2); Glycerol-3-phosphate acyltransferase

## Genes in the diagram
GPAM

## Metabolites
CDP-DG(i-15:0/i-15:0); Coenzyme A; Cytidine monophosphate; Cytidine triphosphate; Dihydroxyacetone phosphate; Glycerol 3-phosphate; Hydrogen Ion; Isopentadecanoyl-CoA; LysoPA(i-15:0/0:0); NAD; NADH; PA(i-15:0/i-15:0); PG(16:0/16:0); Phosphate; Pyrophosphate; Water

## References
PMID 16678169, PMID 21173190, PMID 22409430, PMID 18238778, PMID 16460752